Propanoate metabolism in an organism or community that the file does not name
Subsystem of SRR9274592.asm1 (Gibbons-Lab/2021_microbiome_course_data), a genome-scale metabolic model of an organism or community that the file does not name. It holds 5 reactions and 5 genes.
The model file names no subsystems; reactions are grouped by the subsystem or pathway that their identifiers have in BiGG, VMH, KEGG or MetaCyc, so a group may be only a fragment of its pathway.

1. Acetyl-CoA synthase (propionate) (ACS2), EC 6.2.1.17
   ATP + CoA + Propionate (n-C3:0) -> AMP + Propanoyl-CoA + Diphosphate  (cytosol)
   Genes: k141_60_42
   MetaNetX MNXR95222

2. PACPT_1
   CoA + Propionyladenylate <-> AMP + Propanoyl-CoA  (cytosol)
   Genes: k141_146_13 or k141_60_42

3. Propionyl-CoA carboxylase (PPCOAC), EC 6.4.1.3
   ATP + Bicarbonate + Propanoyl-CoA -> ADP + H+ + (S)-Methylmalonyl-CoA + Phosphate  (cytosol)
   Genes: k141_20_75 or k141_37_117 or k141_58_35
   Rhea 23720, 23721; KEGG R01859; MetaNetX MNXR103100

4. APAT_1
   ATP + Propionate (n-C3:0) <-> Propionyladenylate + Diphosphate  (cytosol)
   Genes: k141_146_13 or k141_60_42

5. (S)-Methylmalonate semialdehyde:NAD+ oxidoreductase (CoA-propanoylating) (MMTSAO), EC 1.2.1.27
   CoA + (S)-Methylmalonate semialdehyde + NAD+ -> CO2 + NADH + Propanoyl-CoA  (cytosol)
   Rhea 31047, 31048; KEGG R00935; MetaNetX MNXR101666